tRNA Charging in an organism or community that the file does not name
Subsystem of iTri101 (Robaina/cgem_galapagos), a genome-scale metabolic model of an organism or community that the file does not name. It holds 23 reactions and 27 genes.

1. alanyl-tRNA synthetase, EC 6.1.1.7
   ATP + H2O + tRNA_ala + L-Alanine -> AMP + H+ + Inorganic Diphosphate + ala tRNA ala  (cytosol)
   Genes: Tery_4806

2. glutaminyl-tRNA synthetase, EC 6.1.1.17
   ATP + H2O + tRNA_gln + L-Glutamine <-> AMP + H+ + Inorganic Diphosphate + gln tRNA gln  (cytosol)
   Genes: Tery_0188

3. histidyl-tRNA synthetase, EC 6.1.1.21
   ATP + H2O + tRNA_his + L-Histidine <-> AMP + H+ + Inorganic Diphosphate + his tRNA his  (cytosol)
   Genes: (Tery_0577) and (Tery_0758)

4. arginyl-tRNA synthetase, EC 6.1.1.19
   ATP + H2O + tRNA_arg + L-Arginine -> AMP + H+ + Inorganic Diphosphate + arg tRNA arg  (cytosol)
   Genes: Tery_3985

5. asparaginyl-tRNA synthetase, EC 6.1.1.22
   ATP + H2O + tRNA_asn + L-Asparagine -> AMP + H+ + Inorganic Diphosphate + asn tRNA asn  (cytosol)
   Genes: Tery_2246

6. aspartyl-tRNA synthetase, EC 6.1.1.12
   ATP + H2O + tRNA_asp + L-Aspartate -> AMP + H+ + Inorganic Diphosphate + asp tRNA asp  (cytosol)
   Genes: Tery_2354

7. Asparaginyl tRNA glutamine hydrolysing, EC 6.3.5.6, 6.3.5.7
   ATP + H2O + asp tRNA asp + L-Glutamine -> ADP + H+ + Inorganic Phosphate + asn tRNA asn + L-Glutamate  (cytosol)
   Genes: (Tery_2065) and (Tery_3843) and (Tery_4579)

8. glutamate-tRNA(Gln) ligase, EC 6.1.1.17
   ATP + H2O + tRNA_glu + L-Glutamate -> AMP + H+ + Inorganic Diphosphate + glu tRNA glu  (cytosol)
   Genes: Tery_0188

9. L-glutamate-semialdehyde: NADP+, EC 1.2.1.70
   NADPH + 2 H+ + glu tRNA glu -> NADP+ + H2O + tRNA_glu + L-Glutamate1-semialdehyde  (cytosol)
   Genes: Tery_0949

10. cysteinyl-tRNA synthetase, EC 6.1.1.16
   ATP + H2O + tRNA_cys + L-Cysteine -> AMP + H+ + Inorganic Diphosphate + cys tRNA cys  (cytosol)
   Genes: Tery_4002

11. glycyl-tRNA synthetase, EC 6.1.1.14
   ATP + H2O + tRNA_gly + Glycine -> AMP + H+ + Inorganic Diphosphate + gly tRNA gly  (cytosol)
   Genes: (Tery_3866) and (Tery_4481)

12. isoleucyl-tRNA synthetase, EC 6.1.1.5
   ATP + H2O + tRNA_ile + L-Isoleucine -> AMP + H+ + Inorganic Diphosphate + ile tRNA ile  (cytosol)
   Genes: Tery_3586

13. leucyl-tRNA synthetase, EC 6.1.1.4
   ATP + H2O + tRNA_leu + L-Leucine -> AMP + H+ + Inorganic Diphosphate + leu tRNA leu  (cytosol)
   Genes: Tery_1704

14. lysyl-tRNA synthetase, EC 6.1.1.6
   ATP + H2O + tRNA_lys + L-Lysine -> AMP + H+ + Inorganic Diphosphate + lys tRNA lys  (cytosol)
   Genes: Tery_2366

15. methionyl-tRNA synthetase, EC 6.1.1.10
   ATP + H2O + tRNA_met + L-Methionine -> AMP + Inorganic Diphosphate + met tRNA met  (cytosol)
   Genes: Tery_1806

16. methionyl-tRNA formyltransferase, EC 2.1.2.9
   10-Formyltetrahydrofolate + met tRNA met <-> Tetrahydrofolate + N-formyl-L-methionyl-tRNA  (cytosol)
   Genes: Tery_1769

17. phenylalanyl-tRNA synthetase, EC 6.1.1.20
   ATP + H2O + tRNA_phe + L-Phenylalanine -> AMP + Inorganic Diphosphate + phe tRNA phe  (cytosol)
   Genes: (Tery_2063) and (Tery_3482)

18. prolyl-tRNA synthetase, EC 6.1.1.15
   ATP + H2O + tRNA_pro + L-Proline -> AMP + H+ + Inorganic Diphosphate + pro tRNA pro  (cytosol)
   Genes: Tery_1318

19. seryl-tRNA synthetase, EC 6.1.1.11
   ATP + H2O + tRNA_ser + L-Serine -> AMP + H+ + Inorganic Diphosphate + ser tRNA ser  (cytosol)
   Genes: Tery_3523

20. threonyl-tRNA synthetase, EC 6.1.1.3
   ATP + H2O + tRNA_thr + L-Threonine -> AMP + H+ + Inorganic Diphosphate + thr tRNA thr  (cytosol)
   Genes: Tery_1457

21. tryptophanyl-tRNA synthetase, EC 6.1.1.2
   ATP + H2O + tRNA_trp + L-Tryptophan -> AMP + H+ + Inorganic Diphosphate + trp tRNA trp  (cytosol)
   Genes: Tery_4693

22. tyrosyl-tRNA synthetase, EC 6.1.1.1
   ATP + H2O + tRNA_tyr + L-Tyrosine -> AMP + H+ + Inorganic Diphosphate + tyr tRNA tyr  (cytosol)
   Genes: Tery_0445

23. valyl-tRNA synthetase, EC 6.1.1.9
   ATP + H2O + tRNA_val + L-Valine -> AMP + H+ + Inorganic Diphosphate + val tRNA val  (cytosol)
   Genes: Tery_3441